Organism: Homo sapiens
Category: Metabolic

Reactions and transport:
1. NADH + Dihydroxyacetone phosphate + Hydrogen Ion => NAD + Glycerol 3-phosphate; enzyme: Glycerol-3-phosphate dehydrogenase [NAD(+)], cytoplasmic (GPD1)
2. Isoeicosanoyl-CoA + Glycerol 3-phosphate => Coenzyme A + LPA(i-20:0/0:0); enzyme: Glycerol-3-phosphate acyltransferase 1, mitochondrial (GPAM)
3. LPA(i-20:0/0:0) + Docosanoyl-CoA => Coenzyme A + PA(i-20:0/22:0); enzyme: 1-acyl-sn-glycerol-3-phosphate acyltransferase alpha (AGPAT1)
4. Water + PA(i-20:0/22:0) => DG(i-20:0/22:0/0:0) + Phosphate; enzyme: Phosphatidate phosphatase LPIN1 (LPIN1)
5. DG(i-20:0/22:0/0:0) + Isododecanoyl-CoA => Coenzyme A + TG(i-20:0/22:0/i-12:0); enzyme: Diacylglycerol O-acyltransferase 1 (DGAT1)

Linked pathways:
Glycolysis via Dihydroxyacetone phosphate

Proteins:
Glycerol-3-phosphate acyltransferase 1, mitochondrial (GPAM, Q9HCL2); Glycerol-3-phosphate dehydrogenase [NAD(+)], cytoplasmic (GPD1, P21695); 1-acyl-sn-glycerol-3-phosphate acyltransferase alpha (AGPAT1, Q99943); Diacylglycerol O-acyltransferase 1 (DGAT1, O75907); Phosphatidate phosphatase LPIN1 (LPIN1, Q14693)

Metabolites:
Coenzyme A; DG(i-20:0/22:0/0:0); Dihydroxyacetone phosphate; Docosanoyl-CoA; Glycerol 3-phosphate; Hydrogen Ion; Isododecanoyl-CoA; Isoeicosanoyl-CoA; LPA(i-20:0/0:0); NAD; NADH; PA(i-20:0/22:0); Phosphate; TG(i-20:0/22:0/i-12:0); Water

Summary:
A triglyceride (TG, triacylglycerol, TAG, or triacylglyceride) is an ester derived from glycerol and three fatty acids. Triglycerides are the main constituents of body fat in humans and other animals, as well as vegetable fat. They are also present in the blood to enable the bidirectional transference of adipose fat and blood glucose from the liver, and are a major component of human skin oils. (Wikipedia) De novo biosynthesis of triglycerides is also known as the phosphatidic acid pathway, and it is mainly associated with the liver and adipose tissue. All membrane-localized enzymes are coloured dark green in the image. First, dihydroxyacetone phosphate (or glycerone phosphate) from glycolysis is used by the cytosolic enzyme glycerol-3-phosphate dehydrogenase [NAD(+)] to synthesize sn-glycerol 3-phosphate. Second, the mitochondrial outer membrane enzyme glycerol-3-phosphate acyltransferase esterifies an acyl-group to the sn-1 position of sn-glycerol 3-phosphate to form 1-acyl-sn-glycerol 3-phosphate (lysophosphatidic acid or LPA). The next three steps are localized to the endoplasmic reticulum membrane. The enzyme 1-acyl-sn-glycerol-3-phosphate acyltransferase converts LPA into phosphatidic acid (1,2-diacyl-sn-glycerol 3-phosphate) by esterifying an acyl-group to the sn-2 position of the glycerol backbone. Next, magnesium-dependent phosphatidate phosphatase catalyzes the conversion of phosphatidic acid into diacylglycerol. Last, the enzyme diacylglycerol O-acyltransferase synthesizes triacylglycerol from diacylglycerol and a fatty acyl-CoA.

References:
PMID 18238778, PMID 21873652, PMID 16214399, PMID 8944226, PMID 24549054, PMID 7772607, PMID 14702039, PMID 17974005

Pathway: De Novo Triacylglycerol Biosynthesis TG(i-20:0/22:0/i-12:0) (SMP0040174, PW041078)